One subsystem of Lactobacillus salivarius SMXD51 (Tjmoutinho/Lactobacillus), a genome-scale metabolic model of Ligilactobacillus salivarius SMXD51: 7 reactions and 3 genes.
The model file names no subsystems; reactions are grouped by the subsystem or pathway that their identifiers have in BiGG, VMH, KEGG or MetaCyc, so a group may be only a fragment of its pathway.

1. GTP 8,9-hydrolase, EC 3.5.4.16
   H2O + GTP -> Formamidopyrimidine nucleoside triphosphate  (cytosol)
   Genes: 1108963_._3_._peg_._653

2. formamidopyrimidine nucleoside triphosphate amidohydrolase, EC 3.5.4.16
   H2O + Formamidopyrimidine nucleoside triphosphate <-> Formate + H+ + 2,5-Diaminopyrimidine nucleoside triphosphate  (cytosol)
   Genes: 1108963_._3_._peg_._653

3. 2,5-Diaminopyrimidine nucleoside triphosphate mutase, EC 3.5.4.16
   2,5-Diaminopyrimidine nucleoside triphosphate <-> 2,5-Diamino-6-(5'-triphosphoryl-3',4'-trihydroxy-2'-oxopentyl)- amino-4-oxopyrimidine  (cytosol)
   Genes: 1108963_._3_._peg_._653

4. 2-Amino-4-hydroxy-6-(erythro-1,2,3-trihydroxypropyl) dihydropteridine triphosphate hydrolase, EC 3.5.4.16
   2,5-Diamino-6-(5'-triphosphoryl-3',4'-trihydroxy-2'-oxopentyl)- amino-4-oxopyrimidine -> H2O + 7,8-Dihydroneopterin 3'-triphosphate  (cytosol)
   Genes: 1108963_._3_._peg_._653

5. 2-Amino-4-hydroxy-6-(erythro-1,2,3-trihydroxypropyl) dihydropteridine triphosphate phosphohydrolase (alkaline optimum), EC 3.1.3.1
   3 H2O + 7,8-Dihydroneopterin 3'-triphosphate -> 3 Phosphate + 3 H+ + Dihydroneopterin  (cytosol)
   Genes: 1108963_._3_._peg_._557

6. 7,8-dihydropteroate:L-glutamate ligase (ADP-forming), EC 6.3.2.12, 6.3.2.17
   ATP + L-Glutamate + Dihydropteroate -> ADP + Phosphate + H+ + Dihydrofolate  (cytosol)
   Genes: 1108963_._3_._peg_._766 and 1108963_._3_._peg_._766

7. Tetrahydrofolate:L-glutamate gamma-ligase (ADP-forming), EC 6.3.2.17
   ATP + L-Glutamate + Tetrahydrofolate -> ADP + Phosphate + H+ + THF-L-glutamate  (cytosol)
   Genes: 1108963_._3_._peg_._766 and 1108963_._3_._peg_._766

Subsystem: Folate biosynthesis